Fatty Acid Biosynthesis (SMP0427425)

Organism: Proteus mirabilis HI4320
Category: Metabolite Pathway / Metabolic
Propagated by homology from SMP0000919

Description
The fatty acid biosynthesis starts from acetyl-CoA reacting either with a holo-[acp] through a 3-oxoacyl-[acp] synthase 3 resulting in an acetyl-[acp] or react with hydrogen carbonate through an ATP driven acetyl-CoA carboxylase resulting in a malonyl-CoA. Malonyl-CoA reacts with a holo-acp] through a malonyl-CoA-ACP transacylase resulting in a malonyl-[acp]. This compound can react with a KASI protein resulting in an acetyl-[acp]. A malonyl-[acp] can also react with an acetyl-[acp] through KASI and KASII or with acetyl-CoA through a beta-ketoacyl-ACP synthase to produce an acetoacetyl-[acp]. An acetoacetyl-[acp] is also known as a 3-oxoacyl-[acp]. A 3-oxoacyl-[acp] is reduced through a NDPH mediated 3-oxoacyl-[acp] reductase resulting in a (3R)-3-hydroxyacyl-[acp] (R3 hydroxydecanoyl-[acp]) which can either join the fatty acid metabolism, be dehydrated by an 3R-hydroxymyristoyl-[acp] dehydratase to produce a trans-2-enoyl-[acp] or be dehydrated by a hydroxydecanoyl-[acp] to produce a trans-delta2 decenoyl-[acp]. Trans-2-enoyl-[acp] is reduced by a NADH driven enoyl-[acp] reductase resulting in a 2,3,4-saturated fatty acyl-[acp]. This product then reacts with malonyl-[acp] through KASI and KASII resulting in a holo-acyl carrier protein and a 3- oxoacyl-[acp]. Trans-delta2 decenoyl-[acp] reacts with a 3-hydroxydecanoyl-[acp] dehydrase producing a cis-delta 3-decenoyl-ACP. This product then reacts with KASI to produce a 3-oxo-cis-delta5-dodecenoyl-[acp], which in turn is reduced by a NADPH driven 3-oxoacyl-[acp] resulting in a 3R-hydroxy cis delta5-dodecenoyl-acp. This product is dehydrated by a (3R)-hydroxymyristoyl-[acp] dehydratase resulting in a trans-delta 3- cis-delta 5-dodecenoyl-[acp] which in turn is reduced by a NADH driven enoyl-[acp] reductase resulting in a cis-delta5-dodecenoyl-acp which becomes a metabolite of fatty acid metabolism